Cardiolipin Biosynthesis CL(16:0/16:1(9Z)/14:0/22:5(7Z,10Z,13Z,16Z,19Z)) (SMP0664154)

Organism: Rattus norvegicus
Category: Metabolite Pathway / Metabolic
Propagated by homology from SMP0223640

Summary:
Cardiolipin (CL) is an important component of the inner mitochondrial membrane where it constitutes about 20% of the total lipid composition. It is essential for the optimal function of numerous enzymes that are involved in mitochondrial energy metabolism (Wikipedia). Cardiolipin biosynthesis occurs mainly in the mitochondria, but there also exists an alternative synthesis route for CDP-diacylglycerol that takes place in the endoplasmic reticulum. This second route may supplement this pathway. All membrane-localized enzymes are coloured dark green in the image. First, dihydroxyacetone phosphate (or glycerone phosphate) from glycolysis is used by the cytosolic enzyme glycerol-3-phosphate dehydrogenase [NAD(+)] to synthesize sn-glycerol 3-phosphate. Second, the mitochondrial outer membrane enzyme glycerol-3-phosphate acyltransferase esterifies an acyl-group to the sn-1 position of sn-glycerol 3-phosphate to form 1-acyl-sn-glycerol 3-phosphate (lysophosphatidic acid or LPA). Third, the enzyme 1-acyl-sn-glycerol-3-phosphate acyltransferase converts LPA into phosphatidic acid (PA or 1,2-diacyl-sn-glycerol 3-phosphate) by esterifying an acyl-group to the sn-2 position of the glycerol backbone. PA is then transferred to the inner mitochondrial membrane to continue cardiolipin synthesis. Fourth, magnesium-dependent phosphatidate cytidylyltransferase catalyzes the conversion of PA into CDP-diacylglycerol. Fifth, CDP-diacylglycerol--glycerol-3-phosphate 3-phosphatidyltransferase synthesizes phosphatidylglycerophosphate (PGP). Sixth, phosphatidylglycerophosphatase and protein-tyrosine phosphatase dephosphorylates PGP to form phosphatidylglycerol (PG). Last, cardiolipin synthase catalyzes the synthesis of cardiolipin by transferring a phosphatidyl group from a second CDP-diacylglycerol to PG. It requires a divalent metal cation cofactor.

References:
PMID 15057822, PMID 22673903, PMID 15489334, PMID 15632090